iAF987 (lolmomarchal/BMI_206_project): Alternate Carbon Metabolism
Organism: an organism or community that the file does not name
31 reactions and 57 genes.
The model file names no subsystems; reactions are grouped by the subsystem or pathway that their identifiers have in BiGG, VMH, KEGG or MetaCyc, so a group may be only a fragment of its pathway.

1. arabinose-5-phosphate isomerase, EC 5.3.1.13
   D-ribulose 5-phosphate(2-) ⇌ aldehydo-D-arabinose 5-phosphate(2-)  (cytosol)
   Genes: Gmet_1278

2. cyclic bis(3->5')diguanylate phosphodiesterase
   c-di-GMP(2-) + H2O → pGpG(3-) + hydron  (cytosol)
   Genes: Gmet_0700 or Gmet_0782 or Gmet_0957 or Gmet_0987 or Gmet_2417 or Gmet_2629 or Gmet_3085 or Gmet_0849 or Gmet_1365 or Gmet_1919 or Gmet_1991 or Gmet_2559 or Gmet_2714 or Gmet_2999 or Gmet_3275 or Gmet_3476 or Gmet_0018 or Gmet_1560 or Gmet_2817

3. alcohol dehydrogenase (methanol), EC 1.1.1.244
   methanol + NAD(1-) ⇌ formaldehyde + hydron + NADH(2-)  (cytosol)
   Genes: Gmet_1053

4. alcohol dehydrogenase (glycerol), EC 1.1.1.21, 1.1.1.72
   D-glyceraldehyde + hydron + NADH(2-) ⇌ glycerol + NAD(1-)  (cytosol)
   Genes: Gmet_1046

5. glycerol kinase, EC 2.7.1.30
   ATP(4-) + glycerol → ADP(3-) + sn-glycerol 3-phosphate(2-) + hydron  (cytosol)
   Genes: Gmet_1676

6. Propionate kinase, EC 2.7.2.15
   ADP(3-) + propanoyl phosphate(2-) ⇌ ATP(4-) + propionate  (cytosol)
   Genes: Gmet_1034 or Gmet_0149

7. hexokinase (D-mannose:ATP), EC 2.7.1.1, 2.7.1.7
   ATP(4-) + D-mannopyranose → ADP(3-) + hydron + alpha-D-mannose 6-phosphate(2-)  (cytosol)
   Genes: Gmet_2805

8. glycerol-3-phosphate dehydrogenase (NADP), EC 1.1.1.94
   glycerone phosphate(2-) + hydron + NADPH(4-) → sn-glycerol 3-phosphate(2-) + NADP(3-)  (cytosol)
   Genes: Gmet_0008

9. mannose-6-phosphate isomerase, EC 5.3.1.8
   alpha-D-mannose 6-phosphate(2-) ⇌ beta-D-fructofuranose 6-phosphate(2-)  (cytosol)
   Genes: Gmet_2471 or Gmet_3178

10. phosphomannomutase, EC 5.4.2.8
   alpha-D-mannose 1-phosphate(2-) ⇌ alpha-D-mannose 6-phosphate(2-)  (cytosol)
   Genes: Gmet_0135 or Gmet_0990

11. hexokinase (D-fructose:ATP), EC 2.7.1.1, 2.7.1.4
   ATP(4-) + beta-D-fructofuranose → ADP(3-) + beta-D-fructofuranose 6-phosphate(2-) + hydron  (cytosol)
   Genes: Gmet_2805

12. phenylacetate-CoA ligase, EC 6.2.1.30
   ATP(4-) + coenzyme A(4-) + phenylacetate → adenosine 5'-monophosphate(2-) + phenylacetyl-CoA(4-) + diphosphate(3-)  (cytosol)
   Genes: Gmet_1818 or Gmet_1825 or Gmet_0950

13. ribokinase, EC 2.7.1.15
   ATP(4-) + D-ribofuranose → ADP(3-) + hydron + D-ribofuranose 5-phosphate(2-)  (cytosol)
   Genes: Gmet_2812

14. phosphopentomutase, EC 5.4.2, 5.4.2.2, 5.4.2.7
   alpha-D-ribose 1-phosphate(2-) ⇌ D-ribofuranose 5-phosphate(2-)  (cytosol)
   Genes: Gmet_0990 or Gmet_0135

15. Propanoyl-CoA: succinate CoA-transferase, EC 2.8.3.1
   propionyl-CoA(4-) + succinate(2-) ⇌ propionate + succinyl-CoA(5-)  (cytosol)
   Genes: Gmet_1125

16. Methylmalonyl-CoA mutase, EC 5.4.99.2
   succinyl-CoA(5-) ⇌ (R)-methylmalonyl-CoA(5-)  (cytosol)
   Genes: (Gmet_1574 and Gmet_3251) or (Gmet_2208 and Gmet_2209)

17. methylmalonyl-CoA epimerase, EC 5.1.99.1
   (R)-methylmalonyl-CoA(5-) ⇌ (S)-methylmalonyl-CoA(5-)  (cytosol)
   Genes: Gmet_3253

18. aldehyde dehydrogenase (acetaldehyde, NAD), EC 1.2.1.3, 1.2.1.5
   acetaldehyde + H2O + NAD(1-) → acetate + 2 hydron + NADH(2-)  (cytosol)
   Genes: Gmet_0789

19. Glycolate oxidase
   glycolate + menaquinone-8 → glyoxylate + menaquinol-8  (cytosol)
   Genes: Gmet_3245 and Gmet_3246

20. glycine transaminase, EC 2.6.1.4, 2.6.1.44
   L-glutamate(1-) + glyoxylate ⇌ 2-oxoglutarate(2-) + glycine  (cytosol)
   Genes: Gmet_3173

21. glucuronate isomerase (D-glucuronate), EC 5.3.1.12
   D-glucopyranuronate ⇌ D-fructofuranuronate  (cytosol)
   Genes: Gmet_0451

22. glucuronate isomerase (D-galacturonate), EC 5.3.1.12
   aldehydo-D-galacturonate ⇌ D-tagaturonate  (cytosol)
   Genes: Gmet_0451

23. 2-methylcitrate synthase, EC 2.3.3.5
   H2O + oxaloacetate(2-) + propionyl-CoA(4-) → 2-methylcitrate(3-) + coenzyme A(4-) + hydron  (cytosol)
   Genes: Gmet_1124

24. 2-methylcitrate dehydratase, EC 4.2.1.79
   2-methylcitrate(3-) → (Z)-but-2-ene-1,2,3-tricarboxylate + H2O  (cytosol)
   Genes: Gmet_1123

25. 2-methylisocitrate dehydratase, EC 4.2.1.99
   (Z)-but-2-ene-1,2,3-tricarboxylate + H2O → (2S,3R)-3-hydroxybutane-1,2,3-tricarboxylate  (cytosol)
   Genes: Gmet_1016 or Gmet_1912 or Gmet_2763

26. methylisocitrate lyase, EC 4.1.3.30
   (2S,3R)-3-hydroxybutane-1,2,3-tricarboxylate ⇌ pyruvate + succinate(2-)  (cytosol)
   Genes: Gmet_1122

27. Phosphate acetyltransferase, EC 2.3.1.222, 2.3.1.8
   phosphate + propionyl-CoA(4-) ⇌ coenzyme A(4-) + propanoyl phosphate(2-)  (cytosol)
   Genes: Gmet_1035

28. maltose trehalose isomerase, EC 5.4.99.16
   alpha,alpha-trehalose ⇌ maltose  (cytosol)
   Genes: Gmet_3469

29. UDPglucose 4-epimerase, EC 5.1.3.2
   UDP-alpha-D-glucose(2-) ⇌ UDP-alpha-D-galactose(2-)  (cytosol)
   Genes: Gmet_2329 or Gmet_1486

30. UDPglucose--hexose-1-phosphate uridylyltransferase, EC 2.7.7.12
   alpha-D-galactose 1-phosphate(2-) + UDP-alpha-D-glucose(2-) ⇌ D-glucopyranose 1-phosphate(2-) + UDP-alpha-D-galactose(2-)  (cytosol)
   Genes: Gmet_3176

31. phosphoglucomutase, EC 5.4.2.2, 5.4.2.5, 5.4.2.8
   D-glucopyranose 1-phosphate(2-) ⇌ D-glucopyranose 6-phosphate(2-)  (cytosol)
   Genes: Gmet_0135 or Gmet_0990